Alanine and Aspartate Metabolism in Escherichia coli BL21(DE3) (genome 469008.91)
Subsystem of BiGGr 469008_91, a genome-scale metabolic model of Escherichia coli BL21(DE3) (genome 469008.91). It holds 8 reactions and 12 genes.
The model file names no subsystems; reactions are grouped by the subsystem or pathway that their identifiers have in BiGG, VMH, KEGG or MetaCyc, so a group may be only a fragment of its pathway.

reaction | equation | compartment | EC | gene rule | PMID
alanine racemase | L-alanine <=> D-alanine | cytosol | 5.1.1.1 | EBJEKACP_01195 or EBJEKACP_03996 | -
L-alanine transaminase | 2-oxoglutarate(2-) + L-alanine <=> L-glutamate(1-) + pyruvate | cytosol | 2.6.1.2 | EBJEKACP_02220 or EBJEKACP_02296 | -
aspartate transaminase | 2-oxoglutarate(2-) + L-aspartate(1-) <=> L-glutamate(1-) + oxaloacetate(2-) | cytosol | 2.6.1.1 | EBJEKACP_00961 or EBJEKACP_03997 | -
L-asparaginase | L-asparagine + water => L-aspartate(1-) + ammonium | periplasm | 3.5.1.1, 3.5.1.38, 3.5.5.4 | EBJEKACP_02824 | -
L-aspartase | L-aspartate(1-) => fumarate(2-) + ammonium | cytosol | 4.3.1.1 | EBJEKACP_04088 | -
L-asparaginase | L-asparagine + water => L-aspartate(1-) + ammonium | cytosol | 3.5.1.1, 3.5.1.38, 3.5.5.4 | EBJEKACP_01757 or EBJEKACP_00832 | -
asparagine synthetase | L-aspartate(1-) + ATP(4-) + ammonium => adenosine 5'-monophosphate(2-) + L-asparagine + hydron + diphosphate(3-) | cytosol | 6.3.1.1, 6.3.5.4 | EBJEKACP_03663 or EBJEKACP_00636 | -
asparagine synthase (glutamine-hydrolysing) | L-aspartate(1-) + ATP(4-) + L-glutamine + water => adenosine 5'-monophosphate(2-) + L-asparagine + L-glutamate(1-) + hydron + diphosphate(3-) | cytosol | 6.3.5.4 | EBJEKACP_00636 | -